D-Glutamine and D-glutamate metabolism in Gardnerella sp. 30-4
Subsystem of 1840518.6 (emmamglass/bacterialvaginosis_interactions), a genome-scale metabolic model of Gardnerella sp. 30-4. It holds 3 reactions and 3 genes.
The model file names no subsystems; reactions are grouped by the subsystem or pathway that their identifiers have in BiGG, VMH, KEGG or MetaCyc, so a group may be only a fragment of its pathway.
The model names genes by KEGG entries, such as gva:HMPREF0424_1100. These are probably homologs, not this organism's own genes.

1. UDP-N-acetylmuramate:L-alanine ligase (ADP-forming), EC 6.3.2.8
   L-Alanine + ATP + UDP-MurNAc -> UDP-N-acetylmuramoyl-L-alanine + ADP + Phosphate + H+  (cytosol)
   Genes: gva:HMPREF0424_1100

2. UDP-N-acetylmuramoyl-L-alanine:D-glutamate ligase(ADP-forming), EC 6.3.2.9
   D-Glutamate + UDP-N-acetylmuramoyl-L-alanine + ATP -> UDP-N-acetylmuramoyl-L-alanyl-D-glutamate + ADP + Phosphate + H+  (cytosol)
   Genes: gva:HMPREF0424_1103

3. Glutamate Racemase, EC 5.1.1.3
   L-Glutamate <-> D-Glutamate  (cytosol)
   Genes: gva:HMPREF0424_0440

Genes: gva:HMPREF0424_1100, gva:HMPREF0424_1103, gva:HMPREF0424_0440